Sulfur metabolism in Yarrowia lipolytica
Subsystem of Genome-scale model of Yarrowia lipolytica W29 (yhong075-sketch/iyali26_gem), a genome-scale metabolic model of Yarrowia lipolytica. It holds 7 reactions and 8 genes.

reaction | equation | compartment | EC | gene rule | PMID
R28: 3',5'-bisphosphate nucleotidase | H2O + Adenosine 3',5'-bisphosphate → Phosphate + AMP | cytoplasm | 3.1.3.7 | COBRAProtein37 [YALI1F35109g] | -
R127: adenylyl-sulfate kinase | ATP + 3'-Phosphoadenylyl sulfate → Ps hs 18 1 18 1 + ADP + 3'-Phosphoadenylyl sulfate | cytoplasm | 2.7.1.25 | COBRAProtein116 [YALI1E00760g] | -
R743: sulfate adenylyltransferase | Ps hs 18 1 18 1 + ATP + Sulfate → Diphosphate + 3'-Phosphoadenylyl sulfate | cytoplasm | 2.7.7.4 | COBRAProtein634 [YALI1B10813g] | -
R744: sulfate adenylyltransferase (ADP) | Ps hs 18 1 18 1 + ADP + Sulfate → Phosphate + 3'-Phosphoadenylyl sulfate | cytoplasm | 2.7.7.5 | COBRAProtein190 [YALI1F37916g] | -
R745: sulfite reductase (NADPH2) | 5 Ps hs 18 1 18 1 + 3 NADPH + Sulfite → 3 H2O + 3 NADP+ + Hydrogen sulfide | cytoplasm | 1.8.1.2 | COBRAProtein635 [YALI1D14058g] and COBRAProtein636 [YALI1E19603g] | -
R633: phosphoadenylyl-sulfate reductase (thioredoxin) | 3'-Phosphoadenylyl sulfate + Trehalose → 2 Ps hs 18 1 18 1 + Adenosine 3',5'-bisphosphate + thioredoxin 1 (oxidized) + Sulfite | cytoplasm | 1.8.4.8 | COBRAProtein429 [YALI1F02309g] and COBRAProtein560 [YALI1B10635g] | -
R1938: 3'-Phospho-5'-adenylyl sulfate 3'-phosphohydrolase | H2O + 3'-Phosphoadenylyl sulfate → Phosphate + 3'-Phosphoadenylyl sulfate | cytoplasm | 3.1.3.7 | COBRAProtein37 [YALI1F35109g] | -